Transport reactions in Homo sapiens (part 4 of 19)
Subsystem of Generic genome-scale metabolic model of Homo sapiens (saracardoso/Metabolic_Models), a genome-scale metabolic model of Homo sapiens. It holds 4197 reactions and 608 genes.

- ATP [cytosol] + H2O [cytosol] + Ursodeoxycholic acid 3-sulfate [cytosol] → ADP [cytosol] + H+ [cytosol] + Pi [cytosol] + Ursodeoxycholic acid 3-sulfate [extracellular]. Ursodeoxycholic acid 3-sulfate ABC bile acid transporter, encoded by ABCC2 or ABCC3 or ABCG2 or ABCC4. PMID 19131563, 25210150.
- ATP [cytosol] + H2O [cytosol] + Ursocholic acid; 3alpha,7beta,12alpha-Trihydroxy-5beta-cholan-24-oic acid; 3alpha,7beta,12alpha-Trihydroxy-5beta-cholanic acid; 7beta-Hydroxyisocholic acid; 7-Epicholic acid [cytosol] → ADP [cytosol] + H+ [cytosol] + Pi [cytosol] + Ursocholic acid; 3alpha,7beta,12alpha-Trihydroxy-5beta-cholan-24-oic acid; 3alpha,7beta,12alpha-Trihydroxy-5beta-cholanic acid; 7beta-Hydroxyisocholic acid; 7-Epicholic acid [extracellular]. Ursocholic acid ABC bile acid transporter, encoded by ABCC2 or ABCB11 or ABCC3 or ABCC4. PMID 25210150, 26579438, 23506869.
- 2 Na+ [extracellular] + Ursocholic acid; 3alpha,7beta,12alpha-Trihydroxy-5beta-cholan-24-oic acid; 3alpha,7beta,12alpha-Trihydroxy-5beta-cholanic acid; 7beta-Hydroxyisocholic acid; 7-Epicholic acid [extracellular] → 2 Na+ [cytosol] + Ursocholic acid; 3alpha,7beta,12alpha-Trihydroxy-5beta-cholan-24-oic acid; 3alpha,7beta,12alpha-Trihydroxy-5beta-cholanic acid; 7beta-Hydroxyisocholic acid; 7-Epicholic acid [cytosol]. Ursocholic acid transport via sodium cotransport, encoded by SLC10A1 or SLC10A2. PMID 25210150, 26579438.
- ATP [cytosol] + H2O [cytosol] + Tauroursodeoxycholic acid 3-sulfate [cytosol] → ADP [cytosol] + H+ [cytosol] + Pi [cytosol] + Tauroursodeoxycholic acid 3-sulfate [extracellular]. Tauroursodeoxycholic acid 3-sulfate ABC bile acid transporter, encoded by ABCC2 or ABCC3 or ABCG2 or ABCC4. PMID 19131563, 25210150.
- ATP [cytosol] + H2O [cytosol] + Taurohyocholic acid; N-(3alpha,6alpha,7alpha-Trihydroxy-5beta-cholan-24-oyl)taurine [cytosol] → ADP [cytosol] + H+ [cytosol] + Pi [cytosol] + Taurohyocholic acid; N-(3alpha,6alpha,7alpha-Trihydroxy-5beta-cholan-24-oyl)taurine [extracellular]. taurohyocholic acid ABC bile acid transporter, encoded by ABCC2 or ABCB11 or ABCC3. PMID 25210150, 26579438.
- 2 Na+ [extracellular] + Taurohyocholic acid; N-(3alpha,6alpha,7alpha-Trihydroxy-5beta-cholan-24-oyl)taurine [extracellular] → 2 Na+ [cytosol] + Taurohyocholic acid; N-(3alpha,6alpha,7alpha-Trihydroxy-5beta-cholan-24-oyl)taurine [cytosol]. taurohyocholic acid transport via sodium cotransport, encoded by SLC10A1 or SLC10A2. PMID 25210150, 26579438.
- ATP [cytosol] + H2O [cytosol] + Taurodeoxycholic acid 3-sulfate [cytosol] → ADP [cytosol] + H+ [cytosol] + Pi [cytosol] + Taurodeoxycholic acid 3-sulfate [extracellular]. Taurodeoxycholic acid 3-sulfate ABC bile acid transporter, encoded by ABCC2 or ABCC3 or ABCG2 or ABCC4. PMID 19131563, 25210150.
- ATP [cytosol] + H2O [cytosol] + Taurochenodeoxycholic acid 3-sulfate [cytosol] → ADP [cytosol] + H+ [cytosol] + Pi [cytosol] + Taurochenodeoxycholic acid 3-sulfate [extracellular]. Taurochenodeoxycholic acid 3-sulfate ABC bile acid transporter, encoded by ABCC2 or ABCC3 or ABCG2 or ABCC4. PMID 19131563, 25210150.
- ATP [cytosol] + H2O [cytosol] + Taurocholic acid 3-sulfate [cytosol] → ADP [cytosol] + H+ [cytosol] + Pi [cytosol] + Taurocholic acid 3-sulfate [extracellular]. Taurocholic acid 3-sulfate ABC bile acid transporter, encoded by ABCC2 or ABCC3 or ABCG2 or ABCC4. PMID 19131563, 25210150.
- ATP [cytosol] + H2O [cytosol] + sulfochenodeoxycholate [cytosol] → ADP [cytosol] + H+ [cytosol] + Pi [cytosol] + sulfochenodeoxycholate [extracellular]. Transport of Bile Acid, Sulfochenodeoxycholate, Active Transport, encoded by ABCC2 or ABCC3 or ABCG2 or ABCC4. PMID 19498215.
- 2 Na+ [extracellular] + sulfochenodeoxycholate [extracellular] → 2 Na+ [cytosol] + sulfochenodeoxycholate [cytosol]. HMR_5439, encoded by SLC10A1 or SLC10A2. PMID 11076396, 11819755, 17404808, 6384004.
- triiodothyronine [cytosol] ⇌ triiodothyronine [extracellular]. HMR_6056, encoded by SLC16A2. PMID 12883891, 12856180, 11023036, 1554704, 18021224, 4553030, 793184, 8725559, 8781017, 12739169.
- triiodothyronine [cytosol] ⇌ triiodothyronine [endoplasmic reticulum]. HMR_6797, no gene assigned.
- HCO3- [cytosol] + prostaglandin E2 [extracellular] → HCO3- [extracellular] + prostaglandin E2 [cytosol]. HMR_6101, encoded by SLCO1A2 or SLCO4A1 or SLCO2A1 or SLCO3A1.
- ATP [cytosol] + H2O [cytosol] + prostaglandin E2 [cytosol] → ADP [cytosol] + H+ [cytosol] + Pi [cytosol] + prostaglandin E2 [extracellular]. HMR_8935, encoded by ABCC4.
- prostaglandin E2 [extracellular] → prostaglandin E2 [cytosol]. HMR_6246, encoded by SLC22A2 or SLC22A3 or SLCO2A1 or SLC22A1 or SLCO3A1. PMID 12883891, 12856180, 11023036, 1554704, 18021224, 4553030, 793184, 8725559, 8781017, 12739169.
- prostaglandin E2 [endoplasmic reticulum] ⇌ prostaglandin E2 [cytosol]. Transport of Prostaglandin E2, Endoplasmatic Reticulum (EC 6.2.1.2), no gene assigned.
- prostaglandin E2 [mitochondria] ⇌ prostaglandin E2 [cytosol]. Transport of Prostaglandin E2, Mitochondrial, no gene assigned.
- chloride [extracellular] + HCO3- [cytosol] → chloride [cytosol] + HCO3- [extracellular]. HMR_6525, encoded by SLC4A1 or CELSR3 or SLC26A4 or SLC26A3 or SLC4A9 or SLC4A3 or SLC4A2.
- 2 chloride [extracellular] + HCO3- [cytosol] → 2 chloride [cytosol] + HCO3- [extracellular]. HMR_6532, encoded by SLC4A8 or SLC4A10 or SLC26A6.
- chloride [extracellular] + 2 HCO3- [cytosol] → chloride [cytosol] + 2 HCO3- [extracellular]. HMR_6534, encoded by SLC26A8 or SLC26A7 or SLC26A2 or SLC26A9.
- estradiol-17beta 3-glucuronide [extracellular] + HCO3- [cytosol] → estradiol-17beta 3-glucuronide [cytosol] + HCO3- [extracellular]. HMR_7651, encoded by SLCO1A2 or SLCO4A1 or SLCO1B3 or SLCO1B1 or SLCO1C1.
- ATP [cytosol] + estradiol-17beta 3-glucuronide [cytosol] + H2O [cytosol] → ADP [cytosol] + estradiol-17beta 3-glucuronide [extracellular] + H+ [cytosol] + Pi [cytosol]. HMR_7650, encoded by ABCC4.
- ATP [cytosol] + estradiol-17beta 3-glucuronide [extracellular] + H2O [cytosol] → ADP [cytosol] + estradiol-17beta 3-glucuronide [cytosol] + H+ [cytosol] + Pi [cytosol]. 17Beta-Estradiol 3-Glucosiduronic Acid Transport by ABCa8, encoded by ABCA8.
- estradiol-17beta 3-glucuronide [cytosol] ⇌ estradiol-17beta 3-glucuronide [endoplasmic reticulum]. HMR_7649, encoded by SLCO1A2 or SLCO4A1 or SLCO1B3 or SLCO1B1 or SLCO1C1.
- 2 HCO3- [cytosol] + oxalate [extracellular] → 2 HCO3- [extracellular] + oxalate [cytosol]. HMR_7902, encoded by SLC26A3 or SLC26A1 or SLC26A2.
- 2 chloride [extracellular] + oxalate [cytosol] → 2 chloride [cytosol] + oxalate [extracellular]. HMR_6531, encoded by SLC26A6.
- oxalate [cytosol] + 2 sulfate [extracellular] → oxalate [extracellular] + 2 sulfate [cytosol]. HMR_8736, encoded by SLC26A6.
- chloride [extracellular] + 2 sulfate [cytosol] → chloride [cytosol] + 2 sulfate [extracellular]. HMR_6530, encoded by SLC26A6.
- 2 Na+ [extracellular] + sulfate [extracellular] → 2 Na+ [cytosol] + sulfate [cytosol]. HMR_7699, encoded by SLC13A1 or SLC13A4.
- succinate [cytosol] + sulfate [mitochondria] ⇌ succinate [mitochondria] + sulfate [cytosol]. HMR_4863, encoded by SLC25A10. PMID 14598172, 10585886, 4424886, 4441366, 5099217, 8329439.
- succinate [cytosol] + sulfite [mitochondria] ⇌ succinate [mitochondria] + sulfite [cytosol]. HMR_4864, encoded by SLC25A10. PMID 14598172, 10585886, 4424886, 4441366, 5099217, 8329439.
- Na+ [cytosol] + sulfite [cytosol] ⇌ Na+ [extracellular] + sulfite [extracellular]. HMR 3951, no gene assigned.
- methylmalonate [cytosol] + sulfite [extracellular] ⇌ sulfite [cytosol] + methylmalonate [extracellular]. Transport of Methylmalonate, Antiport with Sulphite, no gene assigned. PMID 18213522.
- methylmalonate [cytosol] + sulfate [extracellular] ⇌ sulfate [cytosol] + methylmalonate [extracellular]. Transport of Methylmalonate, Antiport with Sulphate, no gene assigned. PMID 18213522.
- methylmalonate [cytosol] + thiosulfate [extracellular] ⇌ thiosulfate [cytosol] + methylmalonate [extracellular]. Transport of Methylmalonate, Antiport with Thio-Sulphate, no gene assigned. PMID 18213522.
- methylmalonate [cytosol] + Pi [extracellular] ⇌ Pi [cytosol] + methylmalonate [extracellular]. Transport of Methylmalonate, Antiport with Phsophate, no gene assigned. PMID 18213522.
- malate [cytosol] + thiosulfate [mitochondria] ⇌ malate [mitochondria] + thiosulfate [cytosol]. HMR_6522, encoded by SLC25A10.
- malate [cytosol] + sulfate [mitochondria] ⇌ malate [mitochondria] + sulfate [cytosol]. HMR_4867, encoded by SLC25A10. PMID 14598172, 10585886, 4424886, 4441366, 5099217, 8329439.
- malate [cytosol] + sulfite [mitochondria] ⇌ malate [mitochondria] + sulfite [cytosol]. HMR_4868, encoded by SLC25A10. PMID 14598172, 10585886, 4424886, 4441366, 5099217, 8329439.
- 2 ferricytochrome C [mitochondria] + H2O [cytosol] + sulfite [cytosol] → 2 ferrocytochrome C [mitochondria] + 2 H+ [cytosol] + sulfate [cytosol]. HMR_4184 (EC 1.8.2.1), encoded by SUOX. PMID 17459792.
- malonate [cytosol] + sulfate [mitochondria] ⇌ malonate [mitochondria] + sulfate [cytosol]. HMR_4871, encoded by SLC25A10. PMID 14598172, 10585886, 4424886, 4441366, 5099217, 8329439.
- malonate [cytosol] + sulfite [mitochondria] ⇌ malonate [mitochondria] + sulfite [cytosol]. HMR_4872, encoded by SLC25A10. PMID 14598172, 10585886, 4424886, 4441366, 5099217, 8329439.
- sulfate [cytosol] ⇌ sulfate [lysosome]. HMR_7770, no gene assigned.
- sulfate [endoplasmic reticulum] ⇌ sulfate [cytosol]. HMR 9626, no gene assigned.
- ATP [cytosol] + H2O [cytosol] + sulfate [cytosol] → ADP [cytosol] + H+ [cytosol] + Pi [cytosol] + sulfate [extracellular]. Active Transport (EC 4.1.3.6), no gene assigned. PMID 15297262.
- 3 Na+ [extracellular] + sulfate [extracellular] → 3 Na+ [cytosol] + sulfate [cytosol]. HMR_7700, encoded by SLC13A1.
- sulfate [cytosol] + 5-hydroxyindoleacetate [extracellular] ⇌ 5-hydroxyindoleacetate [cytosol] + sulfate [extracellular]. Transport of 5-Hydroxyindoleacetate, encoded by SLC4A1.
- 2 H+ [extracellular] + sulfate [extracellular] → 2 H+ [cytosol] + sulfate [cytosol]. HMR_9590, encoded by SLC26A1 or SLC26A2.
- sulfate [cytosol] + quinolinate [extracellular] ⇌ quinolinate [cytosol] + sulfate [extracellular]. Transport of Quinolinic Acid, encoded by SLC22A6.
- oxalate [cytosol] + Pi [mitochondria] → oxalate [mitochondria] + Pi [cytosol]. HMR_6331, encoded by SLC25A10. PMID 14598172, 10585886, 4424886, 4441366, 5099217, 8329439.
- 2 HCO3- [cytosol] + Na+ [cytosol] → 2 HCO3- [extracellular] + Na+ [extracellular]. HMR_8076, encoded by SLC4A7 or SLC4A4 or SLC4A9 or SLC4A5.
- 3 HCO3- [cytosol] + Na+ [cytosol] → 3 HCO3- [extracellular] + Na+ [extracellular]. HMR_8077, encoded by SLC4A7 or SLC4A4 or SLC4A9 or SLC4A5.
- HCO3- [cytosol] + leukotriene C4 [extracellular] → HCO3- [extracellular] + leukotriene C4 [cytosol]. HMR_8551, encoded by SLCO1B3 or SLCO1B1.
- leukotriene C4 [cytosol] → leukotriene C4 [extracellular]. HMR_1082, encoded by ABCC1. PMID 2753893, 10064732.
- ATP [cytosol] + H2O [cytosol] + leukotriene C4 [extracellular] → ADP [cytosol] + H+ [cytosol] + leukotriene C4 [cytosol] + Pi [cytosol]. Leukotriene Transport by ABCa8, encoded by ABCA8.
- bilirubin [extracellular] + HCO3- [cytosol] → bilirubin [cytosol] + HCO3- [extracellular]. HMR_8635, encoded by SLCO1B1.
- glycocholate [extracellular] + HCO3- [cytosol] → glycocholate [cytosol] + HCO3- [extracellular]. HMR_8879, encoded by SLCO1A2 or SLCO1B3 or SLCO1B1.
- glycocholate [cytosol] + lepidimoide [cytosol] ⇌ glycocholate [extracellular] + lepidimoide [extracellular]. HMR_1852, encoded by SLC10A1. PMID 15975683.
- glycocholate [extracellular] ⇌ glycocholate [cytosol]. Bile Acid Intracellular Transport (EC 2.4.1.88), no gene assigned.
- glycocholate [peroxisome] ⇌ glycocholate [cytosol]. Bile Acid Intracellular Transport, no gene assigned.
- glycochenodeoxycholate [cytosol] + lepidimoide [cytosol] ⇌ glycochenodeoxycholate [extracellular] + lepidimoide [extracellular]. HMR_1859, no gene assigned.
- glycochenodeoxycholate [extracellular] ⇌ glycochenodeoxycholate [cytosol]. Bile Acid Intracellular Transport (EC 1.14.19.1), no gene assigned.
- glycochenodeoxycholate [peroxisome] ⇌ glycochenodeoxycholate [cytosol]. Bile Acid Intracellular Transport (EC 1.14.19.1), no gene assigned.
- HCO3- [cytosol] + prostaglandin D2 [extracellular] → HCO3- [extracellular] + prostaglandin D2 [cytosol]. HMR_8932, encoded by SLCO2A1.
- prostaglandin D2 [cytosol] ⇌ prostaglandin D2 [endoplasmic reticulum]. HMR 1331, no gene assigned.
- HCO3- [cytosol] + prostaglandin E1 [extracellular] → HCO3- [extracellular] + prostaglandin E1 [cytosol]. HMR_8933, encoded by SLCO2A1.
- ATP [cytosol] + H2O [cytosol] + prostaglandin E1 [cytosol] → ADP [cytosol] + H+ [cytosol] + Pi [cytosol] + prostaglandin E1 [extracellular]. HMR_8934, encoded by ABCC4.
- prostaglandin E1 [extracellular] → prostaglandin E1 [cytosol]. HMR_6268, encoded by SLCO2A1 or SLCO3A1. PMID 12883891, 12856180, 11023036, 1554704, 18021224, 4553030, 793184, 8725559, 8781017, 12739169.
- HCO3- [cytosol] + prostaglandin H2 [extracellular] → HCO3- [extracellular] + prostaglandin H2 [cytosol]. HMR_8936, encoded by SLCO2A1.
- prostaglandin H2 [cytosol] ⇌ prostaglandin H2 [extracellular]. HMR_6273, encoded by SLC22A10. PMID 12883891, 12856180, 11023036, 1554704, 18021224, 4553030, 793184, 8725559, 8781017, 12739169.
- prostaglandin H2 [cytosol] ⇌ prostaglandin H2 [endoplasmic reticulum]. HMR 1311, no gene assigned.
- HCO3- [cytosol] + prostaglandin I2 [extracellular] → HCO3- [extracellular] + prostaglandin I2 [cytosol]. HMR_8937, no gene assigned.
- prostaglandin I2 [cytosol] ⇌ prostaglandin I2 [extracellular]. HMR_6274, encoded by SLC22A10. PMID 12883891, 12856180, 11023036, 1554704, 18021224, 4553030, 793184, 8725559, 8781017, 12739169.
- prostaglandin I2 [cytosol] ⇌ prostaglandin I2 [endoplasmic reticulum]. HMR_1309, no gene assigned.
- prostaglandin I2 ⇌ 15-Keto-Prostaglandin F2A in the cytosol. Formation of Prostaglandin I2, no gene assigned. PMID 21962087.
- L-lactate [extracellular] + 15-Keto-Prostaglandin F2A [cytosol] ⇌ L-lactate [cytosol] + 15-Keto-Prostaglandin F2A [extracellular]. Transport of 15-Keto-Prostaglandin F2A, Lactate Antiport (EC 3.1.1.4), no gene assigned. PMID 11997326.
- L-lactate [cytosol] + pyruvate [extracellular] ⇌ L-lactate [extracellular] + pyruvate [cytosol]. HMR_6018, encoded by SLC16A8 or SLC16A6 or SLC16A7 or SLC16A3 or SLC16A1 or SLC16A4 or SLC16A5. PMID 12739169.
- H+ [extracellular] + L-lactate [extracellular] → H+ [cytosol] + L-lactate [cytosol]. HMR_5998, encoded by SLC16A8 or SLC16A6 or SLC16A7 or SLC16A3 or SLC16A1 or SLC16A4 or SLC16A5. PMID 12739169, 18305372.
- acetate [extracellular] + L-lactate [cytosol] ⇌ acetate [cytosol] + L-lactate [extracellular]. HMR_6033, encoded by SLC16A8 or SLC16A6 or SLC16A7 or SLC16A3 or SLC16A1 or SLC16A4 or SLC16A5. PMID 12739169.
- acetate [cytosol] + pyruvate [extracellular] ⇌ acetate [extracellular] + pyruvate [cytosol]. HMR_6015, encoded by SLC16A8 or SLC16A6 or SLC16A7 or SLC16A3 or SLC16A1 or SLC16A4 or SLC16A5. PMID 12739169.
- acetate [extracellular] + H+ [extracellular] → acetate [cytosol] + H+ [cytosol]. HMR_4935, encoded by SLC16A8 or SLC16A6 or SLC16A7 or SLC16A3 or SLC16A1 or SLC16A4 or SLC16A5. PMID 12107270, 12739169, 12829793, 17173541, 17245649, 18305372, 18375207, 8476015, 8557697, 9651205, 9786900.
- acetate [cytosol] + formate [extracellular] ⇌ acetate [extracellular] + formate [cytosol]. HMR_6031, encoded by SLC16A8 or SLC16A6 or SLC16A7 or SLC16A3 or SLC16A1 or SLC16A4 or SLC16A5. PMID 12739169.
- acetate [cytosol] + propanoate [extracellular] ⇌ acetate [extracellular] + propanoate [cytosol]. HMR_6032, encoded by SLC16A8 or SLC16A6 or SLC16A7 or SLC16A3 or SLC16A1 or SLC16A4 or SLC16A5. PMID 12739169.
- acetate [cytosol] + butyrate [extracellular] ⇌ acetate [extracellular] + butyrate [cytosol]. HMR_6034, encoded by SLC16A8 or SLC16A6 or SLC16A7 or SLC16A3 or SLC16A1 or SLC16A4 or SLC16A5. PMID 12739169.
- acetate [cytosol] + retinoate [extracellular] ⇌ acetate [extracellular] + retinoate [cytosol]. HMR_6035, encoded by SLC16A8 or SLC16A6 or SLC16A7 or SLC16A3 or SLC16A1 or SLC16A4 or SLC16A5. PMID 12739169.
- pyruvate [cytosol] + retinoate [extracellular] ⇌ pyruvate [extracellular] + retinoate [cytosol]. HMR_6020, encoded by SLC16A8 or SLC16A6 or SLC16A7 or SLC16A3 or SLC16A1 or SLC16A4 or SLC16A5. PMID 12739169.
- H+ [extracellular] + pyruvate [extracellular] → H+ [cytosol] + pyruvate [cytosol]. HMR_4928, encoded by SLC16A8 or SLC16A6 or SLC16A7 or SLC16A3 or SLC16A1 or SLC16A4 or SLC16A5. PMID 12739169, 18305372.
- formate [cytosol] + pyruvate [extracellular] ⇌ formate [extracellular] + pyruvate [cytosol]. HMR_6016, encoded by SLC16A8 or SLC16A6 or SLC16A7 or SLC16A3 or SLC16A1 or SLC16A4 or SLC16A5. PMID 12739169.
- formate [cytosol] + propanoate [extracellular] ⇌ formate [extracellular] + propanoate [cytosol]. HMR_6037, encoded by SLC16A8 or SLC16A6 or SLC16A7 or SLC16A3 or SLC16A1 or SLC16A4 or SLC16A5. PMID 12739169.
- formate [extracellular] + L-lactate [cytosol] ⇌ formate [cytosol] + L-lactate [extracellular]. HMR_6038, encoded by SLC16A8 or SLC16A6 or SLC16A7 or SLC16A3 or SLC16A1 or SLC16A4 or SLC16A5. PMID 12739169.
- butyrate [cytosol] + formate [extracellular] ⇌ butyrate [extracellular] + formate [cytosol]. HMR_6039, encoded by SLC16A8 or SLC16A6 or SLC16A7 or SLC16A3 or SLC16A1 or SLC16A4 or SLC16A5. PMID 12739169.
- butyrate [cytosol] + propanoate [extracellular] ⇌ butyrate [extracellular] + propanoate [cytosol]. HMR_6043, encoded by SLC16A8 or SLC16A6 or SLC16A7 or SLC16A3 or SLC16A1 or SLC16A4 or SLC16A5. PMID 12739169.
- butyrate [extracellular] + L-lactate [cytosol] ⇌ butyrate [cytosol] + L-lactate [extracellular]. HMR_6048, encoded by SLC16A8 or SLC16A6 or SLC16A7 or SLC16A3 or SLC16A1 or SLC16A4 or SLC16A5. PMID 12739169.
- butyrate [cytosol] + retinoate [extracellular] ⇌ butyrate [extracellular] + retinoate [cytosol]. HMR_6051, encoded by SLC16A8 or SLC16A6 or SLC16A7 or SLC16A3 or SLC16A1 or SLC16A4 or SLC16A5. PMID 12739169.
- butyrate [extracellular] + Na+ [extracellular] ⇌ butyrate [cytosol] + Na+ [cytosol]. Butyrate Transport by Smct1, encoded by SLC5A8.
- butyrate [cytosol] + H+ [cytosol] ⇌ H+ [mitochondria] + butyrate [mitochondria]. Butyrate Mitochondrial Transport via Proton Symport, Reversible, encoded by SLC16A1.
- butyrate [extracellular] + H+ [extracellular] ⇌ butyrate [cytosol] + H+ [cytosol]. Butyrate Transport via Proton Symport, Reversible, encoded by SLC16A1. PMID 10510291, 11827462, 12739169, 7835905, 8476015, 9508842, 9649795, 9824713.
- formate [cytosol] + retinoate [extracellular] ⇌ formate [extracellular] + retinoate [cytosol]. HMR_6040, encoded by SLC16A8 or SLC16A6 or SLC16A7 or SLC16A3 or SLC16A1 or SLC16A4 or SLC16A5. PMID 12739169.
- propanoate [cytosol] + retinoate [extracellular] ⇌ propanoate [extracellular] + retinoate [cytosol]. HMR_6044, encoded by SLC16A8 or SLC16A6 or SLC16A7 or SLC16A3 or SLC16A1 or SLC16A4 or SLC16A5. PMID 12739169.
- propanoate [cytosol] + pyruvate [extracellular] ⇌ propanoate [extracellular] + pyruvate [cytosol]. HMR_6017, encoded by SLC16A8 or SLC16A6 or SLC16A7 or SLC16A3 or SLC16A1 or SLC16A4 or SLC16A5. PMID 12739169.
- L-lactate [cytosol] + propanoate [extracellular] ⇌ L-lactate [extracellular] + propanoate [cytosol]. HMR_6042, encoded by SLC16A8 or SLC16A6 or SLC16A7 or SLC16A3 or SLC16A1 or SLC16A4 or SLC16A5. PMID 12739169.
- L-lactate [cytosol] + retinoate [extracellular] ⇌ L-lactate [extracellular] + retinoate [cytosol]. HMR_6049, encoded by SLC16A8 or SLC16A6 or SLC16A7 or SLC16A3 or SLC16A1 or SLC16A4 or SLC16A5. PMID 12739169.
- L-lactate [extracellular] + Na+ [extracellular] → L-lactate [cytosol] + Na+ [cytosol]. HMR_8515, encoded by SLC5A8.
- L-lactate [cytosol] + urate [extracellular] → L-lactate [extracellular] + urate [cytosol]. HMR 9622, encoded by SLC22A12.
- L-lactate [extracellular] + prostaglandin A2 [cytosol] ⇌ L-lactate [cytosol] + prostaglandin A2 [extracellular]. Transport of Prostaglandin A2, Lactate Antiport, no gene assigned. PMID 11997326.
- H+ [cytosol] + L-lactate [cytosol] ⇌ H+ [mitochondria] + L-lactate [mitochondria]. HMR_5411, encoded by SLC16A1. PMID 12811560, 18305372.
- H+ [cytosol] + L-lactate [cytosol] ⇌ H+ [peroxisome] + L-lactate [peroxisome]. HMR_3007, encoded by SLC16A1. PMID 12739169, 18305372.
- L-lactate [peroxisome] → L-lactate [cytosol]. Lactate Transport, no gene assigned.
- L-lactate [cytosol] → L-lactate [mitochondria]. Transport of L-Lactate via Diffusion, Mitochondrial (EC 2.3.1.21), encoded by AQP9. PMID 12096044, 16126913, 9733774.
- L-lactate [extracellular] + prostaglandin J2 [cytosol] ⇌ L-lactate [cytosol] + prostaglandin J2 [extracellular]. Transport of Prostaglandin J2, Lactate Antiport, no gene assigned. PMID 11997326.
- L-lactate [extracellular] + prostaglandin E3 [cytosol] ⇌ L-lactate [cytosol] + prostaglandin E3 [extracellular]. Transport of Prostaglandin E3, Lactate Antiport, no gene assigned. PMID 11997326.
- 6-oxo-prostaglandin F1alpha [cytosol] + L-lactate [extracellular] ⇌ L-lactate [cytosol] + 6-oxo-prostaglandin F1alpha [extracellular]. Transport of 6-Oxo-Prostaglandin F1Alpha, Lactate Antiport, no gene assigned. PMID 11997326.
- 15-deoxy-PGD2 [cytosol] + L-lactate [extracellular] ⇌ L-lactate [cytosol] + 15-deoxy-PGD2 [extracellular]. Transport of 15-Deoxy-Pgd2, Antiport with Lactate, no gene assigned. PMID 11997326.
- prostaglandin E3 [cytosol] ⇌ prostaglandin E3 [extracellular]. HMR_6269, no gene assigned. PMID 12883891, 12856180, 11023036, 1554704, 18021224, 4553030, 793184, 8725559, 8781017, 12739169.
- prostaglandin J2 [cytosol] ⇌ prostaglandin J2 [extracellular]. Transport of Prostaglandin J2, Diffusion, no gene assigned.
- prostaglandin A2 [cytosol] ⇌ prostaglandin A2 [extracellular]. HMR_6260, no gene assigned. PMID 12883891, 12856180, 11023036, 1554704, 18021224, 4553030, 793184, 8725559, 8781017, 12739169.
- ATP [cytosol] + H2O [cytosol] + urate [cytosol] → ADP [cytosol] + H+ [cytosol] + Pi [cytosol] + urate [extracellular]. HMR_5446, encoded by ABCC4. PMID 16586096.
- urate [extracellular] → urate [cytosol]. HMR_9198, encoded by SLC2A9.
- retinoate [cytosol] ⇌ retinoate [extracellular]. HMR_8721, no gene assigned.
- retinoate [cytosol] → retinoate [endoplasmic reticulum]. HMR_8722, no gene assigned.
- retinoate [cytosol] ⇌ retinoate [nucleus]. Retinoate Transport, Nuclear (EC 1.5.1.12), no gene assigned. PMID 1503811.
- propanoate [cytosol] → propanoate [mitochondria]. Propionate Transport, Diffusion, no gene assigned. PMID 8135845.
- Na+ [extracellular] + propanoate [extracellular] ⇌ Na+ [cytosol] + propanoate [cytosol]. Propionate Transport by Smct1, encoded by SLC5A8.
- propanoate [extracellular] → propanoate [cytosol]. Propionate Transport, Diffusion, no gene assigned. PMID 8135845.
- H+ [cytosol] + pyruvate [cytosol] → H+ [mitochondria] + pyruvate [mitochondria]. HMR_4926, encoded by MPC1 or MPC2 or MPC1L. PMID 12739169, 18305372.
- acetoacetate [cytosol] + pyruvate [mitochondria] ⇌ acetoacetate [mitochondria] + pyruvate [cytosol]. HMR_5426, no gene assigned.
- H+ [cytosol] + pyruvate [cytosol] ⇌ H+ [peroxisome] + pyruvate [peroxisome]. HMR_4930, encoded by SLC16A8 or SLC16A6 or SLC16A7 or SLC16A3 or SLC16A1 or SLC16A4 or SLC16A5. PMID 12739169, 18305372.
- Na+ [extracellular] + pyruvate [extracellular] ⇌ Na+ [cytosol] + pyruvate [cytosol]. Pyruvate Transport by Smct1, encoded by SLC5A8.
- chloride [extracellular] + 2 formate [cytosol] → chloride [cytosol] + 2 formate [extracellular]. HMR_6529, encoded by SLC26A4.
- 2 chloride [extracellular] + formate [cytosol] → 2 chloride [cytosol] + formate [extracellular]. HMR_8670, encoded by SLC26A6.
- formate [cytosol] ⇌ formate [mitochondria]. HMR_4944, encoded by SLC19A1. PMID 11300510, 16171773, 18288723, 3768436, 911815.
- formate [cytosol] ⇌ formate [nucleus]. HMR_8871, no gene assigned.
- formate [cytosol] ⇌ formate [endoplasmic reticulum]. HMR_4942, encoded by SLC19A1. PMID 11300510, 16171773, 18288723, 3768436, 911815.
- acetate [cytosol] ⇌ acetate [mitochondria]. HMR_5292, encoded by SLC16A12 or SLC16A9 or SLC16A13. PMID 11004451, 911815.
- acetate [cytosol] + H+ [cytosol] ⇌ acetate [mitochondria] + H+ [mitochondria]. Acetate Mitochondrial Transport via Proton Symport (EC 2.1.1.4), no gene assigned. PMID 10198029, 15755952.
- acetate [peroxisome] ⇌ acetate [cytosol]. HMR_9679, no gene assigned.
- acetate [cytosol] ⇌ acetate [Golgi apparatus]. HMR_8496, encoded by SLC16A12 or SLC16A9 or SLC16A13.
- HCO3- [cytosol] ⇌ HCO3- [mitochondria]. Free Diffusion, no gene assigned. PMID 911815.
- glutathionyl-leukotriene C4 [cytosol] + HCO3- [cytosol] + Chenodeoxycholate [extracellular] → glutathionyl-leukotriene C4 [extracellular] + HCO3- [extracellular] + Chenodeoxycholate [cytosol]. Resistance-Nodulation-Cell Division (Rnd) Tcdb:2.A.60.1.14, encoded by SLCO1A2. PMID 11076394, 11076396, 14579113.
- ATP [cytosol] + H2O [cytosol] + Chenodeoxycholate [cytosol] → ADP [cytosol] + H+ [cytosol] + Pi [cytosol] + Chenodeoxycholate [extracellular]. ATP-Binding Cassette (ABC) Tcdb:3.A.1.208.2, encoded by ABCC2. PMID 14716480, 15209530, 15297262.
- 2 Na+ [extracellular] + Chenodeoxycholate [extracellular] → 2 Na+ [cytosol] + Chenodeoxycholate [cytosol]. Glycoside-Pentoside-Hexuronide (Gph):Cation Symporter Tcdb:2.A.28.1.1, encoded by SLC10A1. PMID 11076396, 11819755, 17404808, 6384004.
- Chenodeoxycholate [cytosol] ⇌ Chenodeoxycholate [endoplasmic reticulum]. Facilitated Diffusion, no gene assigned. PMID 15975683.
- PAPS + Chenodeoxycholate → H+ + PAP + sulfochenodeoxycholate in the cytosol. Formation of Sulfochenodeoxycholate, encoded by SULT2A1. PMID 19131563, 16949895.
- HCO3- [cytosol] + S-glutathionyl-2-4-dinitrobenzene [cytosol] + Chenodeoxycholate [extracellular] → HCO3- [extracellular] + S-glutathionyl-2-4-dinitrobenzene [extracellular] + Chenodeoxycholate [cytosol]. Resistance-Nodulation-Cell Division (Rnd) Tcdb:2.A.60.1.14, encoded by SLCO1A2. PMID 11076394, 11076396, 14579113.
- HCO3- [cytosol] + S-glutathionyl-ethacrynic acid [cytosol] + Chenodeoxycholate [extracellular] → HCO3- [extracellular] + S-glutathionyl-ethacrynic acid [extracellular] + Chenodeoxycholate [cytosol]. Resistance-Nodulation-Cell Division (Rnd) Tcdb:2.A.60.1.14, encoded by SLCO1A2. PMID 11076394, 11076396, 14579113.
- HCO3- [cytosol] + S-glutathionyl-ethacrynic acid [cytosol] + 10-HETE [extracellular] → 10-HETE [cytosol] + HCO3- [extracellular] + S-glutathionyl-ethacrynic acid [extracellular]. Resistance-Nodulation-Cell Division (Rnd) Tcdb:2.A.60.1.5, encoded by SLCO1B1. PMID 11076396, 14579113.
- coproporphyrin I [extracellular] + HCO3- [cytosol] → coproporphyrin I [cytosol] + HCO3- [extracellular]. Transport by OATP1B Carriers into Extracellular Space, encoded by SLCO1B3 or SLCO1B1. PMID 26383540.
- coproporphyrin I [cytosol] ⇌ coproporphyrin I [extracellular]. HMR_9649, no gene assigned.
- ATP [cytosol] + coproporphyrin I [cytosol] + H2O [cytosol] → ADP [cytosol] + coproporphyrin I [extracellular] + H+ [cytosol] + Pi [cytosol]. Transport by Atb Binding Cassette Transporter ABCc2 into Extracellular Space (EC 3.6.3.44), encoded by ABCC2. PMID 19656454.
- coproporphyrin III [extracellular] + HCO3- [cytosol] → coproporphyrin III [cytosol] + HCO3- [extracellular]. Transport by OATP1B Carriers into Extracellular Space (EC 3.6.3.44), encoded by SLCO1B3 or SLCO1B1 or SLCO2B1. PMID 26383540.
- coproporphyrin III [cytosol] ⇌ coproporphyrin III [extracellular]. HMR_9650, no gene assigned.
- ATP [cytosol] + coproporphyrin III [cytosol] + H2O [cytosol] → ADP [cytosol] + coproporphyrin III [extracellular] + H+ [cytosol] + Pi [cytosol]. Transport by Atb Binding Cassette Transporter ABCc2 into Extracellular Space, encoded by ABCC2 or ABCB6. PMID 19656454, 25573285.
- thyroxine [cytosol] ⇌ thyroxine [extracellular]. HMR_6055, encoded by SLCO4A1 or SLCO1B1 or SLCO1C1 or SLC16A2 or SLCO3A1. PMID 12883891, 12856180, 11023036, 1554704, 18021224, 4553030, 793184, 8725559, 8781017, 12739169.
- taurocholate [extracellular] ⇌ taurocholate [cytosol]. Bile Acid Intracellular Transport (EC 6.2.1.5), no gene assigned.
- taurocholate [peroxisome] ⇌ taurocholate [cytosol]. Bile Acid Intracellular Transport (EC 3.2.1.26), no gene assigned.
- prostaglandin G2 [cytosol] ⇌ prostaglandin G2 [extracellular]. HMR_6272, encoded by SLC22A10. PMID 12883891, 12856180, 11023036, 1554704, 18021224, 4553030, 793184, 8725559, 8781017, 12739169.
- prostaglandin G2 [cytosol] ⇌ prostaglandin G2 [endoplasmic reticulum]. HMR 1306, no gene assigned.
- prostaglandin F2beta [cytosol] ⇌ prostaglandin F2beta [extracellular]. HMR_6271, encoded by SLC22A10. PMID 12883891, 12856180, 11023036, 1554704, 18021224, 4553030, 793184, 8725559, 8781017, 12739169.
- prostaglandin F1alpha [cytosol] ⇌ prostaglandin F1alpha [extracellular]. HMR_6270, encoded by SLC22A10. PMID 12883891, 12856180, 11023036, 1554704, 18021224, 4553030, 793184, 8725559, 8781017, 12739169.
- prostaglandin E3 [nucleus] ⇌ prostaglandin E3 [cytosol]. Transport of Prostaglandin E3, Intracellular, no gene assigned.
- prostaglandin D3 [cytosol] ⇌ prostaglandin D3 [extracellular]. HMR_6267, encoded by SLC22A10. PMID 12883891, 12856180, 11023036, 1554704, 18021224, 4553030, 793184, 8725559, 8781017, 12739169.
- GSH [cytosol] + Pi [mitochondria] → GSH [mitochondria] + Pi [cytosol]. HMR_4940, encoded by SLC25A10. PMID 15845418, 16600197, 9639574.
- GSH [cytosol] → GSH [peroxisome]. HMR_9014, no gene assigned.
- GSH [cytosol] ⇌ GSH [endoplasmic reticulum]. HMR_1035, no gene assigned.
- GSH [cytosol] → GSH [extracellular]. Utilized Transport (EC 1.8.1.9), no gene assigned. PMID 15845416.
- ATP [cytosol] + glutathionyl-leukotriene C4 [cytosol] + H2O [cytosol] → ADP [cytosol] + glutathionyl-leukotriene C4 [extracellular] + H+ [cytosol] + Pi [cytosol]. HMR_5443, encoded by ABCC5.
- estrone 3-sulfate [extracellular] → estrone 3-sulfate [cytosol]. HMR_6248, encoded by SLCO2B1. PMID 12883891, 12856180, 11023036, 1554704, 18021224, 4553030, 793184, 8725559, 8781017, 12739169.
- estrone 3-sulfate [extracellular] + 2 Na+ [extracellular] → estrone 3-sulfate [cytosol] + 2 Na+ [cytosol]. HMR_7946, encoded by SLC10A1 or SLC10A2.
- ATP [cytosol] + estrone 3-sulfate [extracellular] + H2O [cytosol] → ADP [cytosol] + estrone 3-sulfate [cytosol] + H+ [cytosol] + Pi [cytosol]. Estrone-Sulphate Transport by ABCa8, encoded by ABCA8.
- Pi [mitochondria] + succinate [cytosol] → Pi [cytosol] + succinate [mitochondria]. HMR_4862, encoded by SLC25A10. PMID 14598172, 10585886, 4424886, 4441366, 5099217, 8329439.
- succinate [cytosol] ⇌ succinate [peroxisome]. HMR_6987, no gene assigned.
- malate [cytosol] + Pi [mitochondria] → malate [mitochondria] + Pi [cytosol]. HMR_4865, encoded by SLC25A10. PMID 14598172, 10585886, 4424886, 4441366, 5099217, 8329439.
- malate [peroxisome] ⇌ malate [cytosol]. Transport Reaction for Malate, no gene assigned. PMID 17173541.
- malate [extracellular] ⇌ malate [cytosol]. Transport of L-Malate, no gene assigned.
- AKG [cytosol] + Indoxyl Sulfate [extracellular] → AKG [extracellular] + Indoxyl Sulfate [cytosol]. Indoxyl Sulfate Transport into the Kidney via Oat1 (Slc22A6), encoded by SLC22A6. PMID 21476605, 21343587, 21303967.
- AKG [extracellular] + 2-Hydroxy-Glutarate [cytosol] ⇌ AKG [cytosol] + 2-Hydroxy-Glutarate [extracellular]. Transport of 2-Hydroxy-Glutarate, Extracellular, Antiport, encoded by SLC22A8.
- AKG [extracellular] + Glutarate [cytosol] ⇌ AKG [cytosol] + Glutarate [extracellular]. Transport of Glutarate, Extracellular, Antiport, encoded by SLC22A8.
- AKG [cytosol] + 5-hydroxytryptophol [extracellular] ⇌ 5-hydroxytryptophol [cytosol] + AKG [extracellular]. Transport by Oat1/Oat3 into Extracellular Space, encoded by SLC22A8 or SLC22A6. PMID 14737013.
- 2-aminoadipate 6-semialdehyde [cytosol] + L-2-aminoadipate [mitochondria] ⇌ 2-aminoadipate 6-semialdehyde [mitochondria] + L-2-aminoadipate [cytosol]. HMR_4738, no gene assigned.
- L-2-aminoadipate [extracellular] ⇌ L-2-aminoadipate [cytosol]. Transport of L-2-Aminoadipate, no gene assigned.
- acetoacetate [cytosol] + H+ [cytosol] → acetoacetate [mitochondria] + H+ [mitochondria]. HMR_4977, encoded by SLC16A1. PMID 12739169, 18305372.
- acetoacetate [cytosol] ⇌ acetoacetate [peroxisome]. Acetoacetate Intracellular Transport Unknown Mechanism (EC 2.3.1.16), no gene assigned.
- (R)-3-hydroxybutanoate [cytosol] + H+ [cytosol] → (R)-3-hydroxybutanoate [mitochondria] + H+ [mitochondria]. HMR_5016, encoded by SLC16A1. PMID 12739169, 18305372.
- (R)-3-hydroxybutanoate [mitochondria] + H+ [inner mitochondria] → (R)-3-hydroxybutanoate [cytosol] + H+ [mitochondria]. HMR_5015, no gene assigned.
- 2-hydroxybutyrate [extracellular] + H+ [extracellular] → 2-hydroxybutyrate [cytosol] + H+ [cytosol]. HMR_8075, encoded by SLC16A7 or SLC16A3 or SLC16A1.
- hydroxide [extracellular] + THF [cytosol] ⇌ hydroxide [cytosol] + THF [extracellular]. HMR_7685, encoded by SLC19A1. PMID 9602167.
- hydroxide [cytosol] + thiamin-P [extracellular] ⇌ hydroxide [extracellular] + thiamin-P [cytosol]. HMR_7686, encoded by SLC19A1. PMID 9602167.
- 3 hydroxide [extracellular] + thiamin-PPP [cytosol] → 3 hydroxide [cytosol] + thiamin-PPP [extracellular]. HMR_7687, encoded by SLC19A1. PMID 9602167.
- 20alpha-hydroxy-4-pregnen-3-one [extracellular] + hydroxide [cytosol] ⇌ 20alpha-hydroxy-4-pregnen-3-one [cytosol] + hydroxide [extracellular]. Hydroxyprogesterone Transport, Antiport, encoded by SLC19A1. PMID 17687501.
- 20alpha-hydroxy-4-pregnen-3-one [cytosol] ⇌ 20alpha-hydroxy-4-pregnen-3-one [extracellular]. HMR_7977, no gene assigned.
- 20alpha-hydroxy-4-pregnen-3-one [extracellular] + ATP [cytosol] + H2O [cytosol] + Na+ [extracellular] → 20alpha-hydroxy-4-pregnen-3-one [cytosol] + ADP [cytosol] + H+ [cytosol] + Na+ [cytosol] + Pi [cytosol]. Hydroxyprogesterone Transport, Active, no gene assigned. PMID 14980004.
- 4-coumarate [cytosol] + hydroxide [extracellular] ⇌ hydroxide [cytosol] + 4-coumarate [extracellular]. Transport of Trans-4-Coumarate, Extracellular, encoded by SLC22A11. PMID 21538853, 17229912.
- hydroxide [cytosol] + 5,10-methylene-THF [extracellular] ⇌ 5,10-methylene-THF [cytosol] + hydroxide [extracellular]. Transport by Rfc into Extracellular Space, encoded by SLC19A1. PMID 12852262.
- 5,10-methylene-THF [cytosol] ⇌ 5,10-methylene-THF [mitochondria]. HMR_3950, no gene assigned.
- 5,10-methylene-THF [cytosol] + ATP [cytosol] + H2O [cytosol] → ADP [cytosol] + H+ [cytosol] + Pi [cytosol] + 5,10-methylene-THF [extracellular]. Transport by ABCa11 into Extracellular Space, encoded by ABCB4 or ABCC2 or ABCC1 or ABCC5 or ABCG2 or ABCC11 or ABCC4. PMID 21568705.
- H+ [extracellular] + 5,10-methylene-THF [extracellular] → 5,10-methylene-THF [cytosol] + H+ [cytosol]. Transport by Pcet into Extracellular Space, encoded by SLC46A1. PMID 24653705, 23609145.
- 5,10-methylene-THF [extracellular] → 5,10-methylene-THF [cytosol]. Transport by Folr into Extracellular Space (EC 3.6.3.44), encoded by FOLR1 or FOLR3 or FOLR2. PMID 21568705.
- H2O [cytosol] + thiamin-P [extracellular] ⇌ H2O [extracellular] + thiamin-P [cytosol]. Thiamine Monophosphate Transport in via Anion Antiport, encoded by SLC19A1. PMID 10542220, 14770311.
- H2O [mitochondria] + thiamin-P [cytosol] ⇌ H2O [cytosol] + thiamin-P [mitochondria]. Thiamine Monophosphate Transport, Mitochondrial, no gene assigned. PMID 12014993, 9755848.
- thiamin-P [extracellular] ⇌ thiamin-P [cytosol]. Thiamine Monophosphate Transport (Passive - Red Blood Cell), no gene assigned. PMID 21749716.
- H2O [cytosol] + THF [extracellular] ⇌ H2O [extracellular] + THF [cytosol]. Tetrahydrofolate Transport via Anion Antiport, encoded by SLC19A1. PMID 11375437, 14770311.
- THF [cytosol] ⇌ THF [mitochondria]. HMR_3952, no gene assigned.
- THF [cytosol] ⇌ THF [lysosome]. HMR_8134, no gene assigned.
- chloride [extracellular] + Na+ [extracellular] → chloride [cytosol] + Na+ [cytosol]. HMR_6524, encoded by SLC12A3.
- 2 chloride [extracellular] + Na+ [extracellular] + NH4+ [extracellular] → 2 chloride [cytosol] + Na+ [cytosol] + NH4+ [cytosol]. HMR_6526, encoded by SLC12A2 or SLC12A1.
- chloride [extracellular] + NH4+ [extracellular] → chloride [cytosol] + NH4+ [cytosol]. HMR_6527, encoded by SLC12A7 or SLC12A4 or SLC12A6.
- chloride [extracellular] + 2 iodide [cytosol] → chloride [cytosol] + 2 iodide [extracellular]. HMR_8671, encoded by SLC26A4.
- iodide [extracellular] + Na+ [extracellular] → iodide [cytosol] + Na+ [cytosol]. HMR 6989, encoded by SLC5A5.
- iodide [cytosol] → iodide [extracellular]. HMR_7739, encoded by SLC5A8.
- iodide [extracellular] + 2 Na+ [extracellular] → iodide [cytosol] + 2 Na+ [cytosol]. HMR_8924, encoded by SLC5A5.
- iodide [cytosol] ⇌ iodide [endoplasmic reticulum]. HMR_6990, no gene assigned.
- alanine [extracellular] + chloride [extracellular] + 2 Na+ [extracellular] → alanine [cytosol] + chloride [cytosol] + 2 Na+ [cytosol]. HMR_9591, encoded by SLC6A9 or SLC6A14.
- alanine [cytosol] + glycine [extracellular] ⇌ alanine [extracellular] + glycine [cytosol]. HMR_5458, encoded by SLC7A5 or SLC7A10 or SLC3A2. PMID 14770309, 14770310.
- alanine [extracellular] → alanine [cytosol]. HMR_5077, encoded by (SLC7A8 and SLC3A2) or SLC7A2 or SLC7A5 or SLC36A1 or SLC7A10 or SLC7A1 or SLC43A1 or SLC7A7 or SLC7A3 or SLC43A2. PMID 12930836, 16288981, 911815, 10049700, 10574970, 11389679, 11557028, 11564694, 12824232, 14574404.